One subsystem of Lactobacillus brevis BSO 464 (Tjmoutinho/Lactobacillus), a genome-scale metabolic model of Levilactobacillus brevis BSO 464: 6 reactions and 11 genes.
The model file names no subsystems; reactions are grouped by the subsystem or pathway that their identifiers have in BiGG, VMH, KEGG or MetaCyc, so a group may be only a fragment of its pathway.

- 1,2-Propanediol => H2O + Propanal in the cytosol. Propane-1,2-diol hydro-lyase (EC 4.2.1.28), encoded by 1334191_._3_._peg_._1112 or 1334191_._3_._peg_._1110 or 1334191_._3_._peg_._1111.
- NADH + H+ + Propanal <=> NAD + Optal in the cytosol. Propane-1,3-diol:NAD+ 1-oxidoreductase (EC 1.1.1.1, 1.1.1.202), encoded by 1334191_._3_._peg_._2250.
- Phosphate + Propionyl-CoA <=> CoA + Propionyl phosphate in the cytosol. propanoyl-CoA:phosphate propanoyltransferase (EC 2.3.1.-, 2.3.1.222, 2.3.1.8), encoded by 1334191_._3_._peg_._221.
- ATP + Propionate <=> ADP + Propionyl phosphate in the cytosol. ATP:propanoate phosphotransferase (EC 2.7.2.1, 2.7.2.15), encoded by (1334191_._3_._peg_._1837 or 1334191_._3_._peg_._413) or 1334191_._3_._peg_._1098.
- H2O + D-methylmalonyl-CoA <=> CoA + H+ + Methylmalonate in the cytosol. (S)-Methylmalonyl-CoA hydrolase (EC 3.1.2.17), encoded by 1334191_._3_._peg_._2411.
- NAD + 2-Hydroxybutyrate <=> NADH + H+ + 2-Oxobutyrate in the cytosol. 2-Hydroxybutyrate:NAD+ oxidoreductase (EC 1.1.1.27), encoded by 1334191_._3_._peg_._1899 or 1334191_._3_._peg_._904.

Subsystem: Propanoate metabolism